# beta-Alanine metabolism - Lysinibacillus sp. 2017
KEGG pathway lyz00410
Organism: Lysinibacillus sp. 2017 (Prokaryotes > Bacteria > Bacilli > Lysinibacillus)
Projected from a reference pathway through KEGG orthologs, so not all of it need apply to this organism.
Class: Metabolism > Metabolism of other amino acids

Pyrimidine degradation, uracil => beta-alanine, thymine => 3-aminoisobutanoate (module M00046, complete in this genome)
(1) Uracil <=> 5,6-Dihydrouracil. 5,6-Dihydrouracil + NAD+ <=> Uracil + NADH + H+ (R00977, EC 1.3.1.1). Catalysed by dihydropyrimidine dehydrogenase (NAD+) subunit PreT: DCE79_15095; dihydropyrimidine dehydrogenase (NAD+) subunit PreA: DCE79_15090.
(2) 5,6-Dihydrouracil <=> 3-Ureidopropionate. 5,6-Dihydrouracil + H2O <=> 3-Ureidopropionate (R02269, EC 3.5.2.2). Catalysed by dihydropyrimidinase: hydA (DCE79_15100).
(3) 3-Ureidopropionate <=> beta-Alanine. 3-Ureidopropionate + H2O <=> beta-Alanine + CO2 + Ammonia (R00905, EC 3.5.1.6). Catalysed by beta-ureidopropionase / N-carbamoyl-L-amino-acid hydrolase: DCE79_15120.
(4) New starting compound: Thymine => (R)-5,6-Dihydrothymine. (R)-5,6-Dihydrothymine + NAD+ <=> Thymine + NADH + H+ (R11026, EC 1.3.1.1). Catalysed by dihydropyrimidine dehydrogenase (NAD+) subunit PreT: DCE79_15095; dihydropyrimidine dehydrogenase (NAD+) subunit PreA: DCE79_15090.
(5) (R)-5,6-Dihydrothymine => (R)-3-Ureidoisobutyrate. (R)-5,6-Dihydrothymine + H2O <=> (R)-3-Ureidoisobutyrate (R03055, EC 3.5.2.2). Catalysed by dihydropyrimidinase: hydA.
(6) (R)-3-Ureidoisobutyrate => (R)-3-Amino-2-methylpropanoate. (R)-3-Ureidoisobutyrate + H2O <=> (R)-3-Amino-2-methylpropanoate + CO2 + Ammonia (R04666, EC 3.5.1.6). Catalysed by beta-ureidopropionase / N-carbamoyl-L-amino-acid hydrolase: DCE79_15120.

Further reactions
- Propanoyl-CoA <=> Propenoyl-CoA. Electron-transferring flavoprotein + Propanoyl-CoA <=> Reduced electron-transferring flavoprotein + Propenoyl-CoA (R04432, EC 1.3.8.1). Catalysed by butyryl-CoA dehydrogenase: DCE79_02240.
- 3-Oxopropanoate => Acetyl-CoA. 3-Oxopropanoate + CoA + NAD+ <=> Acetyl-CoA + CO2 + NADH + H+ (R00705, EC 1.2.1.18, 1.2.1.27). Catalysed by malonate-semialdehyde dehydrogenase (acetylating) / methylmalonate-semialdehyde dehydrogenase: mmsA (DCE79_15105).
- 3-Oxopropanoate => Acetyl-CoA. 3-Oxopropanoate + CoA + NADP+ <=> Acetyl-CoA + CO2 + NADPH + H+ (R00706, EC 1.2.1.18). Catalysed by malonate-semialdehyde dehydrogenase (acetylating) / methylmalonate-semialdehyde dehydrogenase: mmsA.
- beta-Alanine <=> 3-Oxopropanoate. beta-Alanine + 2-Oxoglutarate <=> 3-Oxopropanoate + L-Glutamate (R00908, EC 2.6.1.19). Catalysed by 4-aminobutyrate aminotransferase: DCE79_01650.
- beta-Alanine => Pantothenate. ATP + (R)-Pantoate + beta-Alanine <=> AMP + Diphosphate + Pantothenate (R02473, EC 6.3.2.1). Catalysed by pantoate--beta-alanine ligase: DCE79_06185.
- L-Aspartate => beta-Alanine. L-Aspartate <=> beta-Alanine + CO2 (R00489, EC 4.1.1.11). Catalysed by aspartate 1-decarboxylase: panD (DCE79_06190).
- 3-Aminopropanal => beta-Alanine. 3-Aminopropanal + NAD+ + H2O <=> beta-Alanine + NADH + H+ (R00904, EC 1.2.1.3). Catalysed by aldehyde dehydrogenase (NAD+): DCE79_03375.
- 4-Aminobutyraldehyde => 4-Aminobutanoate. 4-Aminobutyraldehyde + NAD+ + H2O <=> 4-Aminobutanoate + NADH + H+ (R02549, EC 1.2.1.3). Catalysed by aldehyde dehydrogenase (NAD+): DCE79_03375.

Modules complete in this genome
- Pyrimidine degradation, uracil => beta-alanine, thymine => 3-aminoisobutanoate (M00046)
